GCA_000012845.1 (dienerlab/2026_strain_course): FOLATE-SYN-GS1
Organism: an organism or community that the file does not name
20 reactions and 5 genes.

1. GTP 7,8-8,9-dihydrolase (rxn00299_c0), EC 3.5.4.16
   H2O + GTP => 2 H+ + Formate + 7,8-Dihydroneopterin 3'-triphosphate  (cytosol)
   Genes: CP000140_1_2722

2. formamidopyrimidine nucleoside triphosphate amidohydrolase (rxn03419_c0), EC 3.5.4.16
   H2O + Formamidopyrimidine nucleoside triphosphate <=> H+ + Formate + 2,5-Diaminopyrimidine nucleoside triphosphate  (cytosol)
   Genes: CP000140_1_2722

3. 2,5-Diaminopyrimidine nucleoside triphosphate mutase (rxn03421_c0), EC 3.5.4.16
   2,5-Diaminopyrimidine nucleoside triphosphate <=> 2,5-Diamino-6-(5'-triphosphoryl-3',4'-trihydroxy-2'-oxopentyl)- amino-4-oxopyrimidine  (cytosol)
   Genes: CP000140_1_2722

4. 2-Amino-4-hydroxy-6-(erythro-1,2,3-trihydroxypropyl) dihydropteridine triphosphate hydrolase (rxn03174_c0), EC 3.5.4.16
   2,5-Diamino-6-(5'-triphosphoryl-3',4'-trihydroxy-2'-oxopentyl)- amino-4-oxopyrimidine => H2O + 7,8-Dihydroneopterin 3'-triphosphate  (cytosol)
   Genes: CP000140_1_2722

5. 2-Amino-4-hydroxy-6-(erythro-1,2,3-trihydroxypropyl) dihydropteridine triphosphate phosphohydrolase (alkaline optimum) (rxn03167_c0), EC 3.1.3.2, 3.1.3.1
   3 H2O + 7,8-Dihydroneopterin 3'-triphosphate => 2 H+ + 3 Phosphate + Dihydroneopterin  (cytosol)
   Genes: CP000140_1_3982 or CP000140_1_486 or CP000140_1_929

6. GTP 8,9-hydrolase (rxn00302_c0), EC 3.5.4.16
   H2O + GTP => H+ + Formamidopyrimidine nucleoside triphosphate  (cytosol)
   Genes: CP000140_1_2722

7. Glycerone phosphate phosphohydrolase (alkaline optimum) (rxn00743_c0), EC 3.1.3.2, 3.1.3.1
   H2O + Glycerone-phosphate => Phosphate + Glycerone  (cytosol)
   Genes: CP000140_1_3982 or CP000140_1_486 or CP000140_1_929

8. 10-Formyltetrahydrofolate:L-glutamate ligase (ADP-forming) (rxn01210_c0), EC 6.3.2.12
   ATP + L-Glutamate + 10-Formyltetrahydrofolate => H+ + ADP + Phosphate + 10-Formyl-THF-L-glutamate  (cytosol)
   Genes: CP000140_1_757

9. thiamin monophosphate phosphohydrolase (rxn01539_c0), EC 3.1.3.2, 3.1.3.1
   H2O + Thiamine phosphate => Phosphate + Thiamin  (cytosol)
   Genes: CP000140_1_3982 or CP000140_1_486 or CP000140_1_929

10. 4-Nitrophenyl phosphate phosphohydrolase (rxn02166_c0), EC 3.1.3.2, 3.1.3.1
   H2O + 4-Nitrophenyl phosphate => Phosphate + PNP  (cytosol)
   Genes: CP000140_1_3982 or CP000140_1_486 or CP000140_1_929

11. 2-amino-4-hydroxy-6-hydroxymethyl-7,8-dihydropteridine:4-aminobenzoate 2-amino-4-hydroxydihydropteridine-6-methenyltransferase (rxn02200_c0), EC 2.5.1.15
   ABEE + 6-hydroxymethyl dihydropterin => H2O + Dihydropteroate  (cytosol)

12. 7,8-dihydropteroate:L-glutamate ligase (ADP-forming) (rxn01603_c0), EC 6.3.2.12
   ATP + L-Glutamate + Dihydropteroate => H+ + ADP + Phosphate + Dihydrofolate  (cytosol)
   Genes: CP000140_1_757

13. 5,6,7,8-Tetrahydrofolate:NAD+ oxidoreductase (rxn00684_c0), EC 1.5.1.3
   NAD + Tetrahydrofolate <=> H+ + NADH + Dihydrofolate  (cytosol)
   Genes: CP000140_1_2722

14. 5,6,7,8-Tetrahydrofolate:NADP+ oxidoreductase (rxn00686_c0), EC 1.5.1.3
   NADP + Tetrahydrofolate <=> H+ + NADPH + Dihydrofolate  (cytosol)
   Genes: CP000140_1_2722

15. Dihydrofolate:NAD+ oxidoreductase (rxn01601_c0), EC 1.5.1.3
   NAD + Dihydrofolate <=> H+ + NADH + Folate  (cytosol)
   Genes: CP000140_1_2722

16. Dihydrofolate:NADP+ oxidoreductase (rxn01602_c0), EC 1.5.1.3
   H+ + NADPH + Folate => NADP + Dihydrofolate  (cytosol)
   Genes: CP000140_1_2722

17. 5,6,7,8-tetrahydrofolate:NADP+ oxidoreductase (rxn12649_c0), EC 1.5.1.3
   2 H+ + 2 NADPH + Folate => 2 NADP + Tetrahydrofolate  (cytosol)
   Genes: CP000140_1_2722

18. 5,6,7,8-Tetrahydrofolate:NAD+ oxidoreductase (rxn14120_c0), EC 1.5.1.3
   2 H+ + 2 NADH + Folate => 2 NAD + Tetrahydrofolate  (cytosol)
   Genes: CP000140_1_2722

19. 2-amino-4-hydroxy-6-hydroxymethyl-7,8-dihydropteridine-diphosphate:4-aminobenzoate 2-amino-4-hydroxydihydropteridine-6-methenyltransferase (rxn02201_c0), EC 2.5.1.15
   ABEE + 2-Amino-4-hydroxy-6-hydroxymethyl-7-8-dihydropteridinediphosphate => H+ + PPi + Dihydropteroate  (cytosol)

20. alkaline phosphatase (rxn25123_c0), EC 3.1.3.2, 3.1.3.1
   H2O + ethylphosphate => Phosphate + Ethanol  (cytosol)
   Genes: CP000140_1_3982 or CP000140_1_486 or CP000140_1_929

Genes: CP000140_1_2722, CP000140_1_3982, CP000140_1_486, CP000140_1_929, CP000140_1_757